SGB_006 (petemeng/metagenomics-best-practices): inosine-5'-phosphate biosynthesis I
Organism: an organism or community that the file does not name
9 reactions and 5 genes.

- Adenylosuccinate ⇌ AMP + Fumarate in the cytosol. N6-(1,2-dicarboxyethyl)AMP AMP-lyase (fumarate-forming) (EC 4.3.2.2), encoded by SGB_006__k141_4345_1.
- SAICAR ⇌ H+ + Fumarate + AICAR in the cytosol. 1-(5'-Phosphoribosyl)-5-amino-4-(N-succinocarboxamide)-imidazole AMP-lyase (EC 4.3.2.2), encoded by SGB_006__k141_4345_1.
- 10-Formyltetrahydrofolate + AICAR ⇌ Tetrahydrofolate + FAICAR in the cytosol. 10-Formyltetrahydrofolate:5'-phosphoribosyl-5-amino-4-imidazolecarboxamide formyltransferase (EC 2.1.2.3), encoded by SGB_006__k141_20815_3.
- H2O + IMP ⇌ FAICAR in the cytosol. IMP 1,2-hydrolase (decyclizing) (EC 3.5.4.10), encoded by SGB_006__k141_20815_3.
- ATP + H2CO3 + AIR → Phosphate + H+ + ADP + 5-phosphoribosyl-5-carboxyaminoimidazole in the cytosol. 5-amino-1-(5-phospho-D-ribosyl)imidazole:carbon-dioxide ligase (ADP-forming) (EC 6.3.4.18), encoded by SGB_006__k141_16355_2.
- 5-phosphoribosyl-5-carboxyaminoimidazole ⇌ 5'-Phosphoribosyl-4-carboxy-5-aminoimidazole in the cytosol. 5-carboxyamino-1-(5-phospho-D-ribosyl)imidazole carboxymutase (EC 5.4.99.18), encoded by SGB_006__k141_16355_3.
- ATP + L-Aspartate + 5'-Phosphoribosyl-4-carboxy-5-aminoimidazole → Phosphate + H+ + ADP + SAICAR in the cytosol. 1-(5-Phosphoribosyl)-5-amino-4-carboxyimidazole:L-aspartate ligase (ADP-forming) (EC 6.3.2.6), encoded by SGB_006__k141_16598_7.
- ATP + H2CO3 + AIR → Phosphate + H+ + ADP + 5'-Phosphoribosyl-4-carboxy-5-aminoimidazole in the cytosol. NCAIR synthetase and NCAIR mutase (EC 6.3.4.18), encoded by SGB_006__k141_16355_2.
- H2O + CO2 + ATP + AIR → Phosphate + 2 H+ + ADP + 5'-Phosphoribosyl-4-carboxy-5-aminoimidazole in the cytosol. phosphoribosylaminoimidazole carboxylase (ATP-dependent) (EC 6.3.4.18), encoded by SGB_006__k141_16355_2.